One carbon pool by folate in an organism or community that the file does not name
Subsystem of bin2.mdl (vicru93/Community-scale-metabolic-modelling-in-AD), a genome-scale metabolic model of an organism or community that the file does not name. It holds 5 reactions.
The model file names no subsystems; reactions are grouped by the subsystem or pathway that their identifiers have in BiGG, VMH, KEGG or MetaCyc, so a group may be only a fragment of its pathway.

1. 5-methyltetrahydrofolate:NADP+ oxidoreductase (rxn00910_c0), EC 1.5.1.20
   NADP + 5-Methyltetrahydrofolate => 5-10-Methylenetetrahydrofolate + NADPH + H+  (cytosol)
   Rhea 19820; KEGG R01224; MetaNetX MNXR101752, MNXR141868

2. 5,10-methylenetetrahydrofolate:NADP+ oxidoreductase (rxn00907_c0), EC 1.5.1.5
   NADP + 5-10-Methylenetetrahydrofolate => 5-10-Methenyltetrahydrofolate + NADPH  (cytosol)
   Rhea 22815; KEGG R01220; MetaNetX MNXR141865, MNXR101749

3. 5,10-Methenyltetrahydrofolate 5-hydrolase(decyclizing) (rxn01211_c0), EC 3.5.4.9
   H2O + 5-10-Methenyltetrahydrofolate => H+ + 10-Formyltetrahydrofolate  (cytosol)
   Rhea 23703; KEGG R01655; MetaNetX MNXR101748

4. 5,6,7,8-Tetrahydrofolate:NAD+ oxidoreductase (rxn14120_c0), EC 1.5.1.3
   Folate + 2 NADH + 2 H+ => 2 NAD + Tetrahydrofolate  (cytosol)
   KEGG R00937; MetaNetX MNXR139011

5. Formate:tetrahydrofolate ligase (ADP-forming) (rxn00690_c0), EC 6.3.4.3
   ATP + Formate + Tetrahydrofolate => ADP + Phosphate + 10-Formyltetrahydrofolate  (cytosol)
   KEGG R00943; MetaNetX MNXR139016